A KEGG organism pathway
Organism: Pseudactinotalea sp. HY158 (Prokaryotes > Bacteria > Actinomycetota > Pseudactinotalea) (part 4 of 6)
The steps and any description are KEGG's general ones. This genome's genes are matched to them by orthology.

Further reactions:
4-Methylcatechol <=> 2-Hydroxy-5-methyl-cis,cis-muconic semialdehyde. 4-Methylcatechol + Oxygen <=> 2-Hydroxy-5-methyl-cis,cis-muconic semialdehyde (R05295, EC 1.13.11.2). Catalysed by catechol 2,3-dioxygenase: GCE65_15160.
OPC8-CoA <=> trans-2-Enoyl-OPC8-CoA. OPC8-CoA + FAD <=> trans-2-Enoyl-OPC8-CoA + FADH2 (R07888, EC 1.3.3.6). Catalysed by acyl-CoA oxidase: GCE65_14805.
3-Oxo-OPC8-CoA <=> OPC6-CoA. OPC6-CoA + Acetyl-CoA <=> CoA + 3-Oxo-OPC8-CoA (R07891, EC 2.3.1.16). Catalysed by acetyl-CoA acyltransferase: GCE65_07105.
OPC6-CoA <=> trans-2-Enoyl-OPC6-CoA. OPC6-CoA + FAD <=> trans-2-Enoyl-OPC6-CoA + FADH2 (R07892, EC 1.3.3.6). Catalysed by acyl-CoA oxidase: GCE65_14805.
3-Oxo-OPC6-CoA <=> OPC4-CoA. OPC4-CoA + Acetyl-CoA <=> CoA + 3-Oxo-OPC6-CoA (R07895, EC 2.3.1.16). Catalysed by acetyl-CoA acyltransferase: GCE65_07105.
OPC4-CoA <=> trans-2-Enoyl-OPC4-CoA. OPC4-CoA + FAD <=> trans-2-Enoyl-OPC4-CoA + FADH2 (R07896, EC 1.3.3.6). Catalysed by acyl-CoA oxidase: GCE65_14805.
3-Oxo-OPC4-CoA <=> (+)-7-Isojasmonic acid CoA. (+)-7-Isojasmonic acid CoA + Acetyl-CoA <=> CoA + 3-Oxo-OPC4-CoA (R07899, EC 2.3.1.16). Catalysed by acetyl-CoA acyltransferase: GCE65_07105.
2-Oxoglutarate <=> L-Glutamate. L-Glutamate + NADP+ + H2O <=> 2-Oxoglutarate + Ammonia + NADPH + H+ (R00248, EC 1.4.1.13, 1.4.1.3, 1.4.1.4). Catalysed by glutamate dehydrogenase (NAD(P)+): GCE65_15990; glutamate dehydrogenase (NADP+): GCE65_14780; glutamate synthase (NADPH) large chain: GCE65_06435.
5'-Methylthioadenosine <=> 5-Methylthio-D-ribose. 5'-Methylthioadenosine + H2O <=> Adenine + 5-Methylthio-D-ribose (R01401, EC 3.2.2.9). Catalysed by adenosylhomocysteine nucleosidase: mtnN.
5'-Methylthioadenosine <=> S-Methyl-5-thio-D-ribose 1-phosphate. 5'-Methylthioadenosine + Orthophosphate <=> Adenine + S-Methyl-5-thio-D-ribose 1-phosphate (R01402, EC 2.4.2.28). Catalysed by purine-nucleoside/S-methyl-5'-thioadenosine phosphorylase / adenosine deaminase: GCE65_10915.
Geranylgeranyl diphosphate <=> Prephytoene diphosphate. 2 Geranylgeranyl diphosphate <=> Diphosphate + Prephytoene diphosphate (R02065, EC 2.5.1.32). Catalysed by 15-cis-phytoene synthase: GCE65_12355.
Prephytoene diphosphate <=> 15-cis-Phytoene. Prephytoene diphosphate <=> Diphosphate + 15-cis-Phytoene (R04218, EC 2.5.1.32). Catalysed by 15-cis-phytoene synthase: GCE65_12355.
Dolichyl phosphate D-mannose + [Protein]-L-serine <=> (Man)1 (Ser/Thr)1. Dolichyl phosphate D-mannose + [Protein]-L-serine <=> Dolichyl phosphate + G13027 (R07620, EC 2.4.1.109). Catalysed by dolichyl-phosphate-mannose-protein mannosyltransferase: GCE65_03300.
5-Oxopentanoate <=> Glutarate. 5-Oxopentanoate + NAD+ + H2O <=> Glutarate + NADH + H+ (R02401, EC 1.2.1.20). Catalysed by succinate-semialdehyde dehydrogenase / glutarate-semialdehyde dehydrogenase: GCE65_15950.
(S)-2-Hydroxyglutarate <=> 2-Oxoglutarate. (S)-2-Hydroxyglutarate + Quinone <=> 2-Oxoglutarate + Hydroquinone (R12217, EC 1.1.5.13). Catalysed by (S)-2-hydroxyglutarate dehydrogenase: lhgO (GCE65_00985).
L-2-Aminoadipate <=> 2-Oxoadipate. L-2-Aminoadipate + 2-Oxoglutarate <=> 2-Oxoadipate + L-Glutamate (R01939, EC 2.6.1.39). Catalysed by 2-aminoadipate transaminase: GCE65_05550.
D-Glycerate <=> 2-Phospho-D-glycerate. D-Glycerate + ATP <=> 2-Phospho-D-glycerate + ADP (R08572, EC 2.7.1.165). Catalysed by glycerate 2-kinase: GCE65_05080, GCE65_06795.
2-Phosphoglycolate <=> Glycolate. 2-Phosphoglycolate + H2O <=> Glycolate + Orthophosphate (R01334, EC 3.1.3.18). Catalysed by phosphoglycolate phosphatase: GCE65_04910.
Glycolate + Oxygen <=> Glyoxylate + Hydrogen peroxide (R00475, EC 1.1.3.15). Catalysed by glycolate dehydrogenase FAD-linked subunit: GCE65_01030.
Glyoxylate + L-Glutamate <=> 2-Oxoglutarate + Glycine. Glycine + 2-Oxoglutarate <=> Glyoxylate + L-Glutamate (R00372, EC 2.6.1.-). Catalysed by 2-aminoadipate transaminase: GCE65_05550.
Glyoxylate <=> Glycine. L-Alanine + Glyoxylate <=> Pyruvate + Glycine (R00369, EC 2.6.1.-). Catalysed by 2-aminoadipate transaminase: GCE65_05550.
Malonyl-[acp] methyl ester <=> 3-Ketoglutaryl-[acp] methyl ester. Malonyl-[acp] methyl ester + Malonyl-[acyl-carrier protein] <=> 3-Ketoglutaryl-[acp] methyl ester + CO2 + Acyl-carrier protein (R10115, EC 2.3.1.179). Catalysed by 3-oxoacyl-[acyl-carrier-protein] synthase II: GCE65_03985, GCE65_08360.
3-Ketoglutaryl-[acp] methyl ester <=> 3-Hydroxyglutaryl-[acp] methyl ester. 3-Ketoglutaryl-[acp] methyl ester + NADPH + H+ <=> 3-Hydroxyglutaryl-[acp] methyl ester + NADP+ (R10116, EC 1.1.1.100). Catalysed by 3-oxoacyl-[acyl-carrier protein] reductase: GCE65_04015, GCE65_11600, GCE65_14830, GCE65_15305.
Glutaryl-[acp] methyl ester <=> 3-Ketopimeloyl-[acp] methyl ester. Glutaryl-[acp] methyl ester + Malonyl-[acyl-carrier protein] <=> 3-Ketopimeloyl-[acp] methyl ester + CO2 + Acyl-carrier protein (R10119, EC 2.3.1.179). Catalysed by 3-oxoacyl-[acyl-carrier-protein] synthase II: GCE65_03985, GCE65_08360.
3-Ketopimeloyl-[acp] methyl ester <=> 3-Hydroxypimeloyl-[acp] methyl ester. 3-Ketopimeloyl-[acp] methyl ester + NADPH + H+ <=> 3-Hydroxypimeloyl-[acp] methyl ester + NADP+ (R10120, EC 1.1.1.100). Catalysed by 3-oxoacyl-[acyl-carrier protein] reductase: GCE65_04015, GCE65_11600, GCE65_14830, GCE65_15305.
Riboflavin <=> FMN. ATP + Riboflavin <=> ADP + FMN (R00549, EC 2.7.1.26). Catalysed by riboflavin kinase / FMN adenylyltransferase: GCE65_10455.
FMN <=> FAD. ATP + FMN <=> Diphosphate + FAD (R00161, EC 2.7.7.2). Catalysed by riboflavin kinase / FMN adenylyltransferase: GCE65_10455.
Thiamin monophosphate <=> Thiamin diphosphate. ATP + Thiamin monophosphate <=> ADP + Thiamin diphosphate (R00617, EC 2.7.4.16). Catalysed by thiamine-monophosphate kinase: GCE65_05375.
2-Methoxy-6-all-trans-polyprenyl-1,4-benzoquinol <=> 5-Methoxy-2-methyl-3-(all-trans-polyprenyl)benzene-1,4-diol. S-Adenosyl-L-methionine + 2-Methoxy-6-all-trans-polyprenyl-1,4-benzoquinol <=> S-Adenosyl-L-homocysteine + 5-Methoxy-2-methyl-3-(all-trans-polyprenyl)benzene-1,4-diol (R09737, EC 2.1.1.201). Catalysed by demethylmenaquinone methyltransferase / 2-methoxy-6-polyprenyl-1,4-benzoquinol methylase: GCE65_14025.
UDP-glucose <=> UDP-glucuronate. UDP-glucose + H2O + 2 NAD+ <=> UDP-glucuronate + 2 NADH + 2 H+ (R00286, EC 1.1.1.22). Catalysed by UDPglucose 6-dehydrogenase: GCE65_02530.
L-Xylulose <=> Xylitol. Xylitol + NADP+ <=> L-Xylulose + NADPH + H+ (R01904, EC 1.1.1.10). Catalysed by L-xylulose reductase: GCE65_09085.
Xylitol <=> D-Xylulose. Xylitol + NAD+ <=> D-Xylulose + NADH + H+ (R01896, EC 1.1.1.14). Catalysed by L-iditol 2-dehydrogenase: GCE65_08815, GCE65_11740.
D-Xylulose <=> D-Xylulose 5-phosphate. ATP + D-Xylulose <=> ADP + D-Xylulose 5-phosphate (R01639, EC 2.7.1.17). Catalysed by xylulokinase: GCE65_11735, xylB (GCE65_15605), GCE65_15835.
trans-Cinnamate <=> cis-3-(3-Carboxyethenyl)-3,5-cyclohexadiene-1,2-diol. trans-Cinnamate + Oxygen + NADH + H+ <=> cis-3-(3-Carboxyethenyl)-3,5-cyclohexadiene-1,2-diol + NAD+ (R06783, EC 1.14.12.19). Catalysed by 3-phenylpropionate/trans-cinnamate dioxygenase ferredoxin reductase component: GCE65_08755, GCE65_13200; 3-phenylpropionate/trans-cinnamate dioxygenase ferredoxin component: GCE65_05950.
(3S)-3-Hydroxyadipyl-CoA <=> 3-Oxoadipyl-CoA. (3S)-3-Hydroxyadipyl-CoA + NAD+ <=> 3-Oxoadipyl-CoA + NADH + H+ (R06941, EC 1.1.1.157). Catalysed by 3-hydroxybutyryl-CoA dehydrogenase: GCE65_11500.
3-Oxoadipyl-CoA <=> Succinyl-CoA. Succinyl-CoA + Acetyl-CoA <=> CoA + 3-Oxoadipyl-CoA (R00829, EC 2.3.1.16). Catalysed by acetyl-CoA acyltransferase: GCE65_07105.
Nicotinate D-ribonucleotide <=> Deamino-NAD+. ATP + Nicotinate D-ribonucleotide <=> Diphosphate + Deamino-NAD+ (R03005, EC 2.7.7.18). Catalysed by nicotinate-nucleotide adenylyltransferase: GCE65_09925.
Deamino-NAD+ <=> NAD+. ATP + Deamino-NAD+ + Ammonia <=> AMP + Diphosphate + NAD+ (R00189, EC 6.3.1.5). Catalysed by NAD+ synthase: nadE (GCE65_02485), nadE (GCE65_07645).
L-Leucine <=> 4-Methyl-2-oxopentanoate. L-Leucine + 2-Oxoglutarate <=> 4-Methyl-2-oxopentanoate + L-Glutamate (R01090, EC 2.6.1.42). Catalysed by branched-chain amino acid aminotransferase: GCE65_05155, GCE65_07185.
4-Methyl-2-oxopentanoate + Thiamin diphosphate <=> 3-Methyl-1-hydroxybutyl-ThPP + CO2 (R07601, EC 1.2.4.4). Catalysed by 2-oxoisovalerate dehydrogenase E1 component subunit alpha: pdhA (GCE65_15565); 2-oxoisovalerate dehydrogenase E1 component subunit beta: GCE65_15560.
3-Methyl-1-hydroxybutyl-ThPP + Enzyme N6-(lipoyl)lysine <=> [Dihydrolipoyllysine-residue (2-methylpropanoyl)transferase] S-(3-methylbutanoyl)dihydrolipoyllysine + Thiamin diphosphate (R07602, EC 1.2.4.4). Catalysed by 2-oxoisovalerate dehydrogenase E1 component subunit alpha: pdhA; 2-oxoisovalerate dehydrogenase E1 component subunit beta: GCE65_15560.
[Dihydrolipoyllysine-residue (2-methylpropanoyl)transferase] S-(3-methylbutanoyl)dihydrolipoyllysine <=> 3-Methylbutanoyl-CoA + Enzyme N6-(dihydrolipoyl)lysine. 3-Methylbutanoyl-CoA + Enzyme N6-(dihydrolipoyl)lysine <=> CoA + [Dihydrolipoyllysine-residue (2-methylpropanoyl)transferase] S-(3-methylbutanoyl)dihydrolipoyllysine (R04097, EC 2.3.1.168). Catalysed by 2-oxoisovalerate dehydrogenase E2 component (dihydrolipoyl transacylase): GCE65_15555.
L-Galactose <=> L-Galactono-1,4-lactone. L-Galactose + NAD+ <=> L-Galactono-1,4-lactone + NADH + H+ (R07675, EC 1.1.1.122). Catalysed by D-threo-aldose 1-dehydrogenase: GCE65_02360.
Pyruvate <=> L-Alanine. L-Alanine + 2-Oxoglutarate <=> Pyruvate + L-Glutamate (R00258, EC 2.6.1.2). Catalysed by alanine-synthesizing transaminase: GCE65_07690.
5,10-Methylenetetrahydromethanopterin <=> 5-Methyl-5,6,7,8-tetrahydromethanopterin. 5,10-Methylenetetrahydromethanopterin + Reduced coenzyme F420 <=> 5-Methyl-5,6,7,8-tetrahydromethanopterin + Coenzyme F420 (R04464, EC 1.5.98.2). Catalysed by 5,10-methylenetetrahydromethanopterin reductase: GCE65_14670.
(6Z,9Z,12Z,15Z,18Z,21Z)-Tetracosahexaenoyl-CoA => (2E,6Z,9Z,12Z,15Z,18Z,21Z)-Tetracosaheptaenoyl-CoA. (6Z,9Z,12Z,15Z,18Z,21Z)-Tetracosahexaenoyl-CoA + Oxygen <=> (2E,6Z,9Z,12Z,15Z,18Z,21Z)-Tetracosaheptaenoyl-CoA + Hydrogen peroxide (R07934, EC 1.3.3.6). Catalysed by acyl-CoA oxidase: GCE65_14805.
(6Z,9Z,12Z,15Z,18Z)-Tetracosapentaenoyl-CoA => (2E,6Z,9Z,12Z,15Z,18Z)-Tetracosahexaenoyl-CoA. (6Z,9Z,12Z,15Z,18Z)-Tetracosapentaenoyl-CoA + Oxygen <=> (2E,6Z,9Z,12Z,15Z,18Z)-Tetracosahexaenoyl-CoA + Hydrogen peroxide (R07950, EC 1.3.3.6). Catalysed by acyl-CoA oxidase: GCE65_14805.
Anthraniloyl-CoA <=> 2-Methylquinolin-4-ol. Anthraniloyl-CoA + 2 Malonyl-CoA <=> 2-Methylquinolin-4-ol + 3 CO2 + 3 CoA (R12049, EC 2.3.1.-). Catalysed by acyl carrier protein: GCE65_08355.
Indoleglycerol phosphate <=> Indole. Indoleglycerol phosphate <=> Indole + D-Glyceraldehyde 3-phosphate (R02340, EC 4.2.1.20). Catalysed by tryptophan synthase alpha chain: GCE65_06425; tryptophan synthase beta chain: trpB.
Acetate <=> Acetyl-CoA. ATP + Acetate + CoA <=> AMP + Diphosphate + Acetyl-CoA (R00235, EC 6.2.1.1). Catalysed by acetyl-CoA synthetase: acs (GCE65_01695).
5,10-Methylenetetrahydrofolate <=> 5-Methyltetrahydrofolate. 5-Methyltetrahydrofolate + NAD+ <=> 5,10-Methylenetetrahydrofolate + NADH + H+ (R07168, EC 1.5.1.54). Catalysed by methylenetetrahydrofolate reductase (NADH): GCE65_00895.
2-Oxo-3-hydroxy-4-phosphobutanoate <=> O-Phospho-4-hydroxy-L-threonine. O-Phospho-4-hydroxy-L-threonine + 2-Oxoglutarate <=> 2-Oxo-3-hydroxy-4-phosphobutanoate + L-Glutamate (R05085, EC 2.6.1.52). Catalysed by phosphoserine aminotransferase: GCE65_02755.
Thiamin monophosphate <=> Thiamine. Thiamin monophosphate + H2O <=> Thiamine + Orthophosphate (R02135, EC 3.1.3.1, 3.1.3.100). Catalysed by alkaline phosphatase: phoA; ribosome biogenesis GTPase / thiamine phosphate phosphatase: rsgA (GCE65_04655).
2-trans,6-trans-Farnesal <=> Farnesoic acid. 2-trans,6-trans-Farnesal + NAD+ + H2O <=> Farnesoic acid + NADH + H+ (R08146, EC 1.2.1.3). Catalysed by aldehyde dehydrogenase (NAD+): GCE65_12965, GCE65_15285.
(S)-Malate <=> Glyoxylate. (S)-Malate + CoA <=> Acetyl-CoA + H2O + Glyoxylate (R00472, EC 2.3.3.9). Catalysed by malate synthase: aceB (GCE65_05005).
Coenzyme F420-0 <=> Coenzyme F420-1. Coenzyme F420-0 + GTP + L-Glutamate <=> Coenzyme F420-1 + GDP + Orthophosphate (R09399, EC 6.3.2.31). Catalysed by coenzyme F420-0:L-glutamate ligase / coenzyme F420-1:gamma-L-glutamate ligase: cofE (GCE65_10870).
Coenzyme F420-1 <=> Coenzyme F420. Coenzyme F420-1 + GTP + L-Glutamate <=> Coenzyme F420 + GDP + Orthophosphate (R09400, EC 6.3.2.34). Catalysed by coenzyme F420-0:L-glutamate ligase / coenzyme F420-1:gamma-L-glutamate ligase: cofE.
Maleic acid <=> Fumarate (R01087, EC 5.2.1.1). Catalysed by maleate isomerase: GCE65_15280, GCE65_15325.
L-Threonine <=> 2-Oxobutanoate. L-Threonine <=> 2-Oxobutanoate + Ammonia (R00996, EC 4.3.1.19). Catalysed by threonine dehydratase: GCE65_01865, ilvA (GCE65_12915).
(Gal)1 (GlcNAc)2 (S)1 <=> (Gal)1 (GlcNAc)1 (S)1. G13074 + H2O <=> G01391 + N-Acetyl-D-glucosamine (R07809, EC 3.2.1.52). Catalysed by hexosaminidase: GCE65_03260, GCE65_15100.
(Gal)1 (GlcNAc)2 (S)2 <=> (Gal)1 (GlcNAc)1 (S)1. G13073 + H2O <=> G01391 + N-Acetyl-D-glucosamine 6-sulfate (R07810, EC 3.2.1.52). Catalysed by hexosaminidase: GCE65_03260, GCE65_15100.
Very-long-chain acyl-CoA <=> Very-long-chain alpha-carboxyacyl-CoA. ATP + Very-long-chain acyl-CoA + HCO3- <=> ADP + Orthophosphate + Very-long-chain alpha-carboxyacyl-CoA (R13256, EC 6.4.1.-). Catalysed by acetyl-CoA/propionyl-CoA/long-chain acyl-CoA carboxylase, biotin carboxylase, biotin carboxyl carrier protein: GCE65_04170; propionyl-CoA/long-chain acyl-CoA carboxylase carboxyl transferase subunit: GCE65_04360.
(2R)-3-Sulfolactate <=> 3-Sulfopyruvate. (2R)-3-Sulfolactate + NAD+ <=> 3-Sulfopyruvate + NADH + H+ (R07136, EC 1.1.1.37). Catalysed by malate dehydrogenase: GCE65_13180.
D-Glucuronate <=> D-Fructuronate (R01482, EC 5.3.1.12). Catalysed by glucuronate isomerase: uxaC (GCE65_08150).
D-Fructuronate <=> D-Mannonate. D-Mannonate + NAD+ <=> D-Fructuronate + NADH + H+ (R02454, EC 1.1.1.57). Catalysed by fructuronate reductase: GCE65_08145.
Propanoyl-CoA <=> Propenoyl-CoA. Propanoyl-CoA + Oxygen <=> Propenoyl-CoA + Hydrogen peroxide (R12356, EC 1.3.3.6). Catalysed by acyl-CoA oxidase: GCE65_14805.
Cyclohexane-1-carboxylate <=> Cyclohexane-1-carbonyl-CoA. Cyclohexane-1-carboxylate + CoA + ATP <=> Cyclohexane-1-carbonyl-CoA + AMP + Diphosphate (R05620, EC 6.2.1.-). Catalysed by cyclohexanecarboxylate-CoA ligase: aroA (GCE65_03965).
L-Ribulose 5-phosphate <=> D-Xylulose 5-phosphate (R05850, EC 5.1.3.4). Catalysed by L-ribulose-5-phosphate 4-epimerase: GCE65_08825.
(GalNAc)2 (GlcA)1 (S)1 <=> DWA-2. G13043 + H2O <=> DWA-2 + N-Acetylgalactosamine (R07824, EC 3.2.1.35). Catalysed by hyaluronoglucosaminidase: GCE65_01905, GCE65_11130.
D-Galacturonate <=> D-Tagaturonate (R01983, EC 5.3.1.12). Catalysed by glucuronate isomerase: uxaC.
Acetyl-CoA + Malonyl-[acyl-carrier protein] <=> Acetoacetyl-[acp]. Acetyl-CoA + Malonyl-[acyl-carrier protein] <=> Acetoacetyl-[acp] + CoA + CO2 (R10707, EC 2.3.1.180). Catalysed by 3-oxoacyl-[acyl-carrier-protein] synthase III: fabH (GCE65_08350).
L-Serine <=> Pyruvate. L-Serine <=> Pyruvate + Ammonia (R00220, EC 4.3.1.19). Catalysed by threonine dehydratase: GCE65_01865, ilvA.
3-Aminopropanal <=> beta-Alanine. 3-Aminopropanal + NAD+ + H2O <=> beta-Alanine + NADH + H+ (R00904, EC 1.2.1.3). Catalysed by aldehyde dehydrogenase (NAD+): GCE65_12965, GCE65_15285.
L-Glutamate + L-Cysteine <=> gamma-L-Glutamyl-L-cysteine. ATP + L-Glutamate + L-Cysteine <=> ADP + Orthophosphate + gamma-L-Glutamyl-L-cysteine (R00894, EC 6.3.2.2). Catalysed by glutamate---cysteine ligase / carboxylate-amine ligase: GCE65_13405.
UDP-N-acetyl-2-amino-2-deoxy-D-glucuronate <=> UDP-2-acetamido-2-deoxy-alpha-D-ribo-hex-3-uluronate. UDP-N-acetyl-2-amino-2-deoxy-D-glucuronate + NAD+ <=> UDP-2-acetamido-2-deoxy-alpha-D-ribo-hex-3-uluronate + NADH + H+ (R10140, EC 1.1.1.335). Catalysed by UDP-N-acetyl-2-amino-2-deoxyglucuronate dehydrogenase: GCE65_04230.
Decaprenol phosphate + UDP-N-acetyl-D-glucosamine <=> GlcNAc-pyrophosphoryldecaprenol. UDP-N-acetyl-D-glucosamine + Decaprenol phosphate <=> UMP + GlcNAc-pyrophosphoryldecaprenol (R12075, EC 2.7.8.35). Catalysed by UDP-GlcNAc:undecaprenyl-phosphate/decaprenyl-phosphate GlcNAc-1-phosphate transferase: GCE65_04770.
Glycolipid 4 <=> Glycolipid 5. UDP-alpha-D-galactofuranose + Glycolipid 4 <=> UDP + Glycolipid 5 (R12080, EC 2.4.1.288). Catalysed by galactofuranosylgalactofuranosylrhamnosyl-N-acetylglucosaminyl-diphospho-decaprenol beta-1,5/1,6-galactofuranosyltransferase: GCE65_11575.
S-Adenosyl-L-methionine <=> S-Adenosyl-L-homocysteine. S-Adenosyl-L-methionine + DNA cytosine <=> S-Adenosyl-L-homocysteine + 5-Methylcytosine in DNA (R04858, EC 2.1.1.37). Catalysed by DNA (cytosine-5)-methyltransferase 1: dcm (GCE65_00595).
N4-Acetylaminobutanal <=> 4-Acetamidobutanoate. N4-Acetylaminobutanal + NAD+ + H2O <=> 4-Acetamidobutanoate + NADH + H+ (R05050, EC 1.2.1.3). Catalysed by aldehyde dehydrogenase (NAD+): GCE65_12965, GCE65_15285.
D-arabino-Hex-3-ulose 6-phosphate <=> D-Fructose 6-phosphate (R05339, EC 5.3.1.27). Catalysed by 6-phospho-3-hexuloisomerase: GCE65_00430.
1-Acyl-sn-glycerol 3-phosphate <=> Phosphatidate. Phosphatidate + CoA <=> 1-Acyl-sn-glycerol 3-phosphate + Acyl-CoA (R02241, EC 2.3.1.51). Catalysed by 1-acyl-sn-glycerol-3-phosphate acyltransferase: GCE65_00500, GCE65_06770.
2,5-Dioxopentanoate <=> 2-Oxoglutarate. 2,5-Dioxopentanoate + NADP+ + H2O <=> 2-Oxoglutarate + NADPH + H+ (R00264, EC 1.2.1.3). Catalysed by aldehyde dehydrogenase (NAD+): GCE65_12965, GCE65_15285.
Phosphatidate <=> CDP-diacylglycerol. CTP + Phosphatidate <=> Diphosphate + CDP-diacylglycerol (R01799, EC 2.7.7.41). Catalysed by phosphatidate cytidylyltransferase: GCE65_10530.
L-Arogenate <=> L-Phenylalanine. L-Arogenate <=> L-Phenylalanine + H2O + CO2 (R00691, EC 4.2.1.51). Catalysed by prephenate dehydratase: pheA.
Nitrate <=> Nitrite. Nitrate + Hydroquinone <=> Nitrite + Quinone + H2O (R09497, EC 1.7.5.1). Catalysed by nitrate reductase / nitrite oxidoreductase, alpha subunit: GCE65_00935; nitrate reductase / nitrite oxidoreductase, beta subunit: narH; nitrate reductase gamma subunit: narI.
UDP-alpha-D-galactose <=> UDP-alpha-D-galactofuranose (R00505, EC 5.4.99.9). Catalysed by UDP-galactopyranose mutase: glf (GCE65_04475).
Hexadecanoic acid <=> Palmitoyl-CoA. ATP + Hexadecanoic acid + CoA <=> AMP + Palmitoyl-CoA + Diphosphate (R01280, EC 6.2.1.3). Catalysed by long-chain-fatty-acid---CoA ligase: GCE65_02470, GCE65_06870.
Ubiquinone + NADH + H+ => Ubiquinol + NAD+. Ubiquinone + NADH + H+ + 4 H+ <=> Ubiquinol + NAD+ + 4 H+ (R11945, EC 7.1.1.2). Catalysed by NADH-quinone oxidoreductase subunit A: GCE65_14005; NADH-quinone oxidoreductase subunit B: GCE65_14000; NADH-quinone oxidoreductase subunit C: GCE65_13995; NADH-quinone oxidoreductase subunit D: GCE65_13990; NADH-quinone oxidoreductase subunit E: nuoE (GCE65_13985); NADH-quinone oxidoreductase subunit F: nuoF (GCE65_13980); NADH-quinone oxidoreductase subunit G: GCE65_13975; NADH-quinone oxidoreductase subunit H: nuoH (GCE65_13965); NADH-quinone oxidoreductase subunit I: nuoI (GCE65_13960); NADH-quinone oxidoreductase subunit J: GCE65_13955; NADH-quinone oxidoreductase subunit K: nuoK (GCE65_13950); NADH-quinone oxidoreductase subunit L: nuoL (GCE65_13945); NADH-quinone oxidoreductase subunit M: GCE65_13940; NADH-quinone oxidoreductase subunit N: nuoN (GCE65_13935).
D-Ribose 5-phosphate <=> 5-Phospho-alpha-D-ribose 1-diphosphate. ATP + D-Ribose 5-phosphate <=> AMP + 5-Phospho-alpha-D-ribose 1-diphosphate (R01049, EC 2.7.6.1). Catalysed by ribose-phosphate pyrophosphokinase: GCE65_03455.
D-Ribose 5-phosphate + D-Glyceraldehyde 3-phosphate + L-Glutamine <=> Pyridoxal phosphate. D-Ribose 5-phosphate + D-Glyceraldehyde 3-phosphate + L-Glutamine <=> Pyridoxal phosphate + L-Glutamate + 3 H2O + Orthophosphate (R10089, EC 4.3.3.6). Catalysed by pyridoxal 5'-phosphate synthase pdxS subunit: pdxS (GCE65_07275).
2-Oxoadipate <=> Glutaryl-CoA. 2-Oxoadipate + CoA + NAD+ <=> Glutaryl-CoA + CO2 + NADH + H+ (R01933, EC 1.2.1.-). Catalysed by dihydrolipoyl dehydrogenase: lpdA.
6-Deoxy-6-sulfo-D-fructose 1-phosphate <=> (2S)-3-Sulfolactaldehyde. 6-Deoxy-6-sulfo-D-fructose 1-phosphate <=> Glycerone phosphate + (2S)-3-Sulfolactaldehyde (R10760, EC 4.1.2.57). Catalysed by sulfofructosephosphate aldolase: GCE65_09075.
Malonyl-[acyl-carrier protein] + Hexadecanoyl-[acp] <=> 3-Oxostearoyl-[acp]. Hexadecanoyl-[acp] + Malonyl-[acyl-carrier protein] <=> 3-Oxostearoyl-[acp] + Acyl-carrier protein + CO2 (R07762, EC 2.3.1.179). Catalysed by 3-oxoacyl-[acyl-carrier-protein] synthase II: GCE65_03985, GCE65_08360.
3-Oxostearoyl-[acp] <=> (3R)-3-Hydroxyoctadecanoyl-[acyl-carrier protein]. 3-Oxostearoyl-[acp] + NADPH + H+ <=> (3R)-3-Hydroxyoctadecanoyl-[acyl-carrier protein] + NADP+ (R07763, EC 1.1.1.100). Catalysed by 3-oxoacyl-[acyl-carrier protein] reductase: GCE65_04015, GCE65_11600, GCE65_14830, GCE65_15305.
Octanoic acid <=> [Lipoyl-carrier protein E2]-N6-octanoyl-L-lysine. ATP + Octanoic acid + Lipoyl-carrier protein E2 <=> [Lipoyl-carrier protein E2]-N6-octanoyl-L-lysine + AMP + Diphosphate (R12429, EC 6.3.1.20). Catalysed by lipoate---protein ligase: GCE65_05170.
CoA <=> Acyl-carrier protein. CoA + Apo-[acyl-carrier protein] <=> Adenosine 3',5'-bisphosphate + Acyl-carrier protein (R01625, EC 2.7.8.7, 2.7.8.-). Catalysed by holo-[acyl-carrier protein] synthase: acpS (GCE65_02475), GCE65_13510; 4'-phosphopantetheinyl transferase: GCE65_08005.
Acetoacetyl-CoA <=> (S)-3-Hydroxybutanoyl-CoA. (S)-3-Hydroxybutanoyl-CoA + NADP+ <=> Acetoacetyl-CoA + NADPH + H+ (R01976, EC 1.1.1.157). Catalysed by 3-hydroxybutyryl-CoA dehydrogenase: GCE65_11500.
3-Oxopropanoate <=> beta-Alanine. beta-Alanine + 2-Oxoglutarate <=> 3-Oxopropanoate + L-Glutamate (R00908, EC 2.6.1.19). Catalysed by 4-aminobutyrate aminotransferase: GCE65_15955.
Propanoyl-CoA <=> Propanoyl phosphate. Propanoyl-CoA + Orthophosphate <=> Propanoyl phosphate + CoA (R00921, EC 2.3.1.8). Catalysed by phosphate acetyltransferase: GCE65_13320.
Propanoyl-CoA <=> 2-Methylacetoacetyl-CoA. Propanoyl-CoA + Acetyl-CoA <=> CoA + 2-Methylacetoacetyl-CoA (R00927, EC 2.3.1.16). Catalysed by acetyl-CoA acyltransferase: GCE65_07105.
Propanoyl-CoA <=> Enzyme N6-(S-propyldihydrolipoyl)lysine. Propanoyl-CoA + Enzyme N6-(dihydrolipoyl)lysine <=> CoA + Enzyme N6-(S-propyldihydrolipoyl)lysine (R10998, EC 2.3.1.168). Catalysed by 2-oxoisovalerate dehydrogenase E2 component (dihydrolipoyl transacylase): GCE65_15555.
Fumarate <=> L-Aspartate. L-Aspartate <=> Fumarate + Ammonia (R00490, EC 4.3.1.1). Catalysed by aspartate ammonia-lyase: GCE65_00875.
L-Glutamate <=> L-Glutamine. L-Glutamine + H2O <=> L-Glutamate + Ammonia (R00256, EC 3.5.1.2, 6.3.5.5). Catalysed by glutaminase: glsA (GCE65_07895); carbamoyl-phosphate synthase large subunit: carB; carbamoyl-phosphate synthase small subunit: carA; phosphoribosylformylglycinamidine synthase subunit PurQ / glutaminase: purQ.
L-Glutamate <=> D-Glutamate (R00260, EC 5.1.1.3). Catalysed by glutamate racemase: GCE65_12300.
2-Oxoglutarate <=> L-Glutamate. 2 L-Glutamate + NADP+ <=> L-Glutamine + 2-Oxoglutarate + NADPH + H+ (R00114, EC 1.4.1.13). Catalysed by glutamate synthase (NADPH) large chain: GCE65_06435.
2-Oxoglutarate <=> L-Glutamate. L-Glutamate + NAD+ + H2O <=> 2-Oxoglutarate + Ammonia + NADH + H+ (R00243, EC 1.4.1.2, 1.4.1.3). Catalysed by glutamate dehydrogenase (NAD(P)+): GCE65_15990; glutamate dehydrogenase: GCE65_01020.
Glyoxylate <=> 2-Hydroxy-3-oxopropanoate. 2 Glyoxylate <=> 2-Hydroxy-3-oxopropanoate + CO2 (R00013, EC 4.1.1.47). Catalysed by tartronate-semialdehyde synthase: gcl (GCE65_05075).
Glyoxylate <=> Glycolate. Glycolate + Acceptor <=> Glyoxylate + Reduced acceptor (R00476, EC 1.1.99.14). Catalysed by glycolate dehydrogenase FAD-linked subunit: GCE65_01030.
Pyridoxine <=> Pyridoxine phosphate. ATP + Pyridoxine <=> ADP + Pyridoxine phosphate (R01909, EC 2.7.1.35). Catalysed by pyridoxine kinase: thiD (GCE65_10110).
Hydroxypyruvate <=> 2-Hydroxy-3-oxopropanoate (R01394, EC 5.3.1.22). Catalysed by hydroxypyruvate isomerase: GCE65_05065.
Acetate <=> Acetyl adenylate. ATP + Acetate <=> Diphosphate + Acetyl adenylate (R00316, EC 6.2.1.1). Catalysed by acetyl-CoA synthetase: acs.
Acetyl adenylate <=> Acetyl-CoA. Acetyl adenylate + CoA <=> AMP + Acetyl-CoA (R00236, EC 6.2.1.1). Catalysed by acetyl-CoA synthetase: acs.
Acetaldehyde <=> Acetate. Acetaldehyde + NAD+ + H2O <=> Acetate + NADH + H+ (R00710, EC 1.2.1.3). Catalysed by aldehyde dehydrogenase (NAD+): GCE65_12965, GCE65_15285.
Acetyl phosphate <=> Acetate. Acetyl phosphate + H2O <=> Acetate + Orthophosphate (R00317, EC 3.6.1.7). Catalysed by acylphosphatase: GCE65_14720.
Pyruvate <=> Acetyl-CoA. Pyruvate + CoA + NAD+ <=> Acetyl-CoA + CO2 + NADH + H+ (R00209, EC 1.2.1.104). Catalysed by pyruvate dehydrogenase E1 component: aceE (GCE65_08330); dihydrolipoyl dehydrogenase: lpdA; pyruvate dehydrogenase E2 component (dihydrolipoyllysine-residue acetyltransferase): sucB (GCE65_08115).
Pyruvate <=> (R)-Lactate. (R)-Lactate + Acceptor <=> Pyruvate + Reduced acceptor (R00297, EC 1.1.99.6). Catalysed by D-lactate dehydrogenase: GCE65_07805.
Pyruvate <=> L-Cysteine. L-Cysteine + H2O <=> Hydrogen sulfide + Pyruvate + Ammonia (R00782, EC 4.4.1.13, 4.4.1.28). Catalysed by cysteine-S-conjugate beta-lyase: GCE65_06250; L-cysteine desulfidase: GCE65_13350.
L-Cystine <=> Thiocysteine. L-Cystine + H2O <=> Pyruvate + Ammonia + Thiocysteine (R02408, EC 4.4.1.13). Catalysed by cysteine-S-conjugate beta-lyase: GCE65_06250.
D-Alanine <=> D-Alanyl-D-alanine. ATP + 2 D-Alanine <=> ADP + Orthophosphate + D-Alanyl-D-alanine (R01150, EC 6.3.2.4). Catalysed by D-alanine-D-alanine ligase: GCE65_05365.
Pyruvate <=> Mercaptopyruvate. Mercaptopyruvate + Thioredoxin <=> Hydrogen sulfide + Pyruvate + Thioredoxin disulfide (R03105, EC 2.8.1.2). Catalysed by thiosulfate/3-mercaptopyruvate sulfurtransferase: GCE65_13490, GCE65_15740.
Pyruvate <=> Acetate. Pyruvate + Ubiquinone + H2O <=> Acetate + Ubiquinol + CO2 (R03145, EC 1.2.5.1). Catalysed by pyruvate dehydrogenase (quinone): GCE65_01360, poxB (GCE65_12685).
L-Cysteine + [Enzyme]-cysteine <=> [Enzyme]-S-sulfanylcysteine. [Enzyme]-cysteine + L-Cysteine <=> [Enzyme]-S-sulfanylcysteine + L-Alanine (R07460, EC 2.8.1.7). Catalysed by cysteine desulfurase: GCE65_04940.
Phosphoenolpyruvate <=> Pyruvate. Nucleoside triphosphate + Pyruvate <=> NDP + Phosphoenolpyruvate (R02320, EC 2.7.1.40). Catalysed by pyruvate kinase: pyk.
2-Oxoglutarate <=> Succinyl-CoA. 2-Oxoglutarate + CoA + NAD+ <=> Succinyl-CoA + CO2 + NADH + H+ (R08549, EC 1.2.1.105). Catalysed by dihydrolipoyl dehydrogenase: lpdA; multifunctional 2-oxoglutarate metabolism enzyme: GCE65_04685.
D-Glutamate <=> D-Glutamine. D-Glutamine + H2O <=> D-Glutamate + Ammonia (R01579, EC 3.5.1.2). Catalysed by glutaminase: glsA; phosphoribosylformylglycinamidine synthase subunit PurQ / glutaminase: purQ.
2-Hydroxy-6-oxoocta-2,4,7-trienoate <=> 3-Vinylcatechol. 3-Vinylcatechol + Oxygen <=> 2-Hydroxy-6-oxoocta-2,4,7-trienoate (R05404, EC 1.13.11.2). Catalysed by catechol 2,3-dioxygenase: GCE65_15160.
(S)-Methylmalonate semialdehyde <=> Methylmalonate. (S)-Methylmalonate semialdehyde + NAD+ + H2O <=> Methylmalonate + NADH + H+ (R03869, EC 1.2.1.3). Catalysed by aldehyde dehydrogenase (NAD+): GCE65_12965, GCE65_15285.
2-Methylpropanoyl-CoA <=> [Dihydrolipoyllysine-residue (2-methylpropanoyl)transferase] S-(2-methylpropanoyl)dihydrolipoyllysine. 2-Methylpropanoyl-CoA + Enzyme N6-(dihydrolipoyl)lysine <=> CoA + [Dihydrolipoyllysine-residue (2-methylpropanoyl)transferase] S-(2-methylpropanoyl)dihydrolipoyllysine (R02662, EC 2.3.1.168). Catalysed by 2-oxoisovalerate dehydrogenase E2 component (dihydrolipoyl transacylase): GCE65_15555.
D-Phenylalanine <=> Phenylpyruvate. D-Phenylalanine + H2O + Quinone <=> Phenylpyruvate + Ammonia + Hydroquinone (R01374, EC 1.4.5.1). Catalysed by D-amino-acid dehydrogenase: GCE65_03800, GCE65_15320.
2-Phenylacetamide <=> Phenylacetic acid. 2-Phenylacetamide + H2O <=> Phenylacetic acid + Ammonia (R02540, EC 3.5.1.4). Catalysed by amidase: GCE65_11495, GCE65_15070.
Mandelonitrile <=> Prunasin. Prunasin + H2O <=> Mandelonitrile + D-Glucose (R02558, EC 3.2.1.21). Catalysed by beta-glucosidase: GCE65_08370; beta-glucosidase: GCE65_07745.
Prunasin <=> Amygdalin. Prunasin + D-Glucose <=> Amygdalin + H2O (R02985, EC 3.2.1.21). Catalysed by beta-glucosidase: GCE65_08370; beta-glucosidase: GCE65_07745.
Quercetin <=> Isoquercitrin. Isoquercitrin + H2O <=> Quercetin + beta-D-Glucose (R13065, EC 3.2.1.21). Catalysed by beta-glucosidase: GCE65_08370; beta-glucosidase: GCE65_07745.
Itaconate <=> Itaconyl-CoA. ATP + Itaconate + CoA <=> ADP + Orthophosphate + Itaconyl-CoA (R02404, EC 6.2.1.5). Catalysed by succinyl-CoA synthetase alpha subunit: sucD; succinyl-CoA synthetase beta subunit: sucC.
D-Fructose 6-phosphate <=> D-Fructose 1,6-bisphosphate. Diphosphate + D-Fructose 6-phosphate <=> Orthophosphate + D-Fructose 1,6-bisphosphate (R00764, EC 2.7.1.90). Catalysed by diphosphate-dependent phosphofructokinase: GCE65_06890.
D-Ribulose 5-phosphate <=> D-Ribulose. ATP + D-Ribulose <=> ADP + D-Ribulose 5-phosphate (R01526, EC 2.7.1.16). Catalysed by L-ribulokinase: araB (GCE65_08830).

This pathway is Metabolic pathways - Pseudactinotalea sp. HY158.
KEGG pathway psei01100
